One subsystem of 1357_or_mb1_mdr_rdr_dp_mb2_lib_bz_fix (JorgeAEP/JorgeEspejel_MasterThesis), a genome-scale metabolic model of an organism or community that the file does not name: 78 reactions and 27 genes.
The model file names no subsystems; reactions are grouped by the subsystem or pathway that their identifiers have in BiGG, VMH, KEGG or MetaCyc, so a group may be only a fragment of its pathway.

1. 1,4-alpha-D-glucan transport via diffusion (extracellular to periplasm) irreversible, EC 2.4.1.161
   1,4-alpha-D-glucan [extracellular space] → 1,4-alpha-D-glucan [periplasm]
   Genes: DGOLGJ_02077

2. 3-methylbutanoic acid transport via diffusion (extracellular to periplasm)
   3-Methylbutanoic acid [extracellular space] ⇌ 3-Methylbutanoic acid [periplasm]
   Genes: DGOLGJ_01570 or DGOLGJ_01628

3. Protocatechuate outher membrane transport
   3,4-Dihydroxybenzoate [extracellular space] ⇌ 3,4-Dihydroxybenzoate [periplasm]
   Genes: DGOLGJ_03363

4. 4-hydroxybenzaldehyde transport via diffusion (extracellular to periplasm)
   4-Hydroxybenzaldehyde [extracellular space] ⇌ 4-Hydroxybenzaldehyde [periplasm]
   Genes: DGOLGJ_01570 or DGOLGJ_01628

5. 4-Hydroxybenzoate transport (extracellular)
   4-Hydroxybenzoate [extracellular space] ⇌ 4-Hydroxybenzoate [periplasm]
   Genes: DGOLGJ_01570 or DGOLGJ_01628

6. D amino valeric acid transport via diffusion  extracellular to periplasm
   5-Aminopentanoate [extracellular space] ⇌ 5-Aminopentanoate [periplasm]

7. 6 acetylthiohexanoic acid transport via diffusion  extracellular to periplasm
   6 acetylthiohexanoic acid [extracellular space] → 6 acetylthiohexanoic acid [periplasm]
   Genes: DGOLGJ_05120

8. Adenosine transport via diffusion (extracellular to periplasm)
   Adenosine [extracellular space] ⇌ Adenosine [periplasm]
   Genes: DGOLGJ_04203 or DGOLGJ_05223

9. L Alaninylhistidine transport via diffusion  extracellular to periplasm
   L alaninylhistidine [extracellular space] ⇌ L alaninylhistidine [periplasm]

10. L Alaninylleucine transport via diffusion  extracellular to periplasm
   L alaninylleucine [extracellular space] ⇌ L alaninylleucine [periplasm]

11. L Alaninylthreonine transport via diffusion  extracellular to periplasm
   L alaninylthreonine [extracellular space] ⇌ L alaninylthreonine [periplasm]

12. L Alaninyltryptophan transport via diffusion  extracellular to periplasm
   L alaninyltryptophan [extracellular space] ⇌ L alaninyltryptophan [periplasm]

13. Ampicilin transport  extracellular
   Ampicillin [extracellular space] ⇌ Ampicillin [periplasm]

14. Arsenate transporter (extracellular to periplasm)
   Arsenate [extracellular space] ⇌ Arsenate [periplasm]
   Genes: DGOLGJ_01570 or DGOLGJ_01628

15. Beta Alaninamide transport via diffusion  extracellular to periplasm
   Beta Alaninamide [extracellular space] ⇌ Beta Alaninamide [periplasm]

16. L Carnosine transport via diffusion  extracellular to periplasm
   L-Carnosine [extracellular space] ⇌ L-Carnosine [periplasm]

17. CHOLS LPAREN ex RPAREN
   Choline sulfate [extracellular space] ⇌ Choline sulfate [periplasm]

18. Chloramphenicol transport via TolC system
   Chloramphenicol [periplasm] + H+ [periplasm] → Chloramphenicol [extracellular space] + H+ [cytosol]
   Genes: (DGOLGJ_01059 and DGOLGJ_04018 and DGOLGJ_04167) or (DGOLGJ_02465 and DGOLGJ_02466 and DGOLGJ_02467) or (DGOLGJ_04018 and DGOLGJ_04167 and DGOLGJ_04168) or (DGOLGJ_04804 and DGOLGJ_04805 and DGOLGJ_04806)

19. Co transport via diffusion (extracellular to periplasm)
   Carbon monoxide [extracellular space] ⇌ Carbon monoxide [periplasm]
   Genes: none (spontaneous)

20. Creatine transport via diffusion  extracellular to periplasm
   Creatine cytosol [extracellular space] ⇌ Creatine cytosol [periplasm]

21. Creatinine transport via diffusion  extracellular to periplasm
   Creatinine [extracellular space] ⇌ Creatinine [periplasm]

22. Cupper transport via ton system  extracellular
   Copper [extracellular space] + H+ [periplasm] → Copper [periplasm] + H+ [cytosol]
   Genes: DGOLGJ_00551 and DGOLGJ_03599 and DGOLGJ_03600 and DGOLGJ_03601

23. Fatty acid (dodecanoate) transport via facilitated irreversible diffusion (extracellular to periplasm)
   Dodecanoate (n-C12:0) [extracellular space] → Dodecanoate (n-C12:0) [periplasm]
   Genes: DGOLGJ_05120

24. D lysine transport via diffusion  extracellular to periplasm
   D-Lysine [extracellular space] ⇌ D-Lysine [periplasm]
   Genes: DGOLGJ_04726

25. Dimethyl sulfone transport via diffusion  extracellular to periplasm
   Dimethyl sulfone [extracellular space] ⇌ Dimethyl sulfone [periplasm]
   Genes: DGOLGJ_03289

26. D ornithine transport via diffusion  extracellular to periplasm
   D-Ornithine [extracellular space] ⇌ D-Ornithine [periplasm]

27. D valine transport via diffusion  extracellular to periplasm
   D Valine [extracellular space] ⇌ D Valine [periplasm]

28. Ferric-dicitrate transport via ton system (extracellular)
   Fe(III)dicitrate [extracellular space] + H+ [periplasm] → Fe(III)dicitrate [periplasm] + H+ [cytosol]
   Genes: (DGOLGJ_04740 and DGOLGJ_04741) or (DGOLGJ_03599 and DGOLGJ_03600 and DGOLGJ_03601)

29. Glutarate transport via diffusion  extracellular to periplasm
   Glutarate [extracellular space] ⇌ Glutarate [periplasm]

30. Glycol transport difusion
   Glycol [extracellular space] ⇌ Glycol [periplasm]

31. L Glycinylglutamine transport via diffusion  extracellular to periplasm
   L glycinylglutamine [extracellular space] ⇌ L glycinylglutamine [periplasm]

32. L Histidinylglycine transport via diffusion  extracellular to periplasm
   L glycinylglutamate [extracellular space] ⇌ L glycinylglutamate [periplasm]

33. L Glycinylglycine transport via diffusion  extracellular to periplasm
   Glycylglycine [extracellular space] ⇌ Glycylglycine [periplasm]

34. L Glycinylmethionine transport via diffusion  extracellular to periplasm
   L Glycinylmethionine [extracellular space] ⇌ L Glycinylmethionine [periplasm]

35. L GlyPhe transport via diffusion  extracellular to periplasm
   Glycylphenylalanine [extracellular space] ⇌ Glycylphenylalanine [periplasm]

36. L Glycinylserine transport via diffusion  extracellular to periplasm
   L glycinylserine [extracellular space] ⇌ L glycinylserine [periplasm]

37. Guanine transport via diffusion (extracellular to periplasm)
   Guanine [extracellular space] ⇌ Guanine [periplasm]
   Genes: DGOLGJ_01570 or DGOLGJ_01628 or DGOLGJ_04203 or DGOLGJ_05223

38. S 3 Hydroxyacetylthio acid transport diffusion C40  extracellularperiplasm
   3 Hydroxy 4 acetylthiobutanoic acid [periplasm] ⇌ 3 Hydroxy 4 acetylthiobutanoic acid [extracellular space]

39. Hexadecanoate transport via facilitated irreversible diffusion (extracellular to periplasm)
   Hexadecanoate (n-C16:0) [extracellular space] → Hexadecanoate (n-C16:0) [periplasm]
   Genes: DGOLGJ_05120

40. Hexadecenoate transport via facilitated irreversible diffusion (extracellular to periplasm)
   Hexadecenoate (n-C16:1) [extracellular space] → Hexadecenoate (n-C16:1) [periplasm]
   Genes: DGOLGJ_05120

41. L Histidinylglycine transport via diffusion  extracellular to periplasm
   L histidinylglycine [extracellular space] ⇌ L histidinylglycine [periplasm]

42. L Histidinylhistidine transport via diffusion  extracellular to periplasm
   L histidinylhistidine [extracellular space] ⇌ L histidinylhistidine [periplasm]

43. Heptanoate transport via diffusion  extracellular to periplasm
   Heptanoate [extracellular space] → Heptanoate [periplasm]
   Genes: DGOLGJ_05120

44. Indole 3 acetate transport  exterior
   Indole 3 acetate [periplasm] ⇌ Indole 3 acetate [extracellular space]

45. Inosine transport via diffusion (extracellular to periplasm)
   Inosine [extracellular space] ⇌ Inosine [periplasm]
   Genes: DGOLGJ_04203 or DGOLGJ_05223

46. Leucylleucine transport via diffusion  extracellular to periplasm
   Leucylleucine [extracellular space] ⇌ Leucylleucine [periplasm]

47. Linoleic acid  n C182  transport periplasm
   Linoleic acid (all cis C18:2) n-6 [extracellular space] → Linoleic acid (all cis C18:2) n-6 [periplasm]
   Genes: DGOLGJ_05120

48. M xylene  outer membrane porin transport
   M-Xylene [extracellular space] ⇌ M-Xylene [periplasm]

49. Nonanoate transport via diffusion  extracellular to periplasm
   Nonanoate [extracellular space] → Nonanoate [periplasm]
   Genes: DGOLGJ_05120

50. Octadecanoate transport via facilitated irreversible diffusion (extracellular to periplasm)
   Octadecanoate (n-C18:0) [extracellular space] → Octadecanoate (n-C18:0) [periplasm]
   Genes: DGOLGJ_05120

51. Octadecenoate (n-C18:1) transport via facilitated irreversible diffusion (extracellular to periplasm)
   Octadecenoate (n-C18:1) [extracellular space] → Octadecenoate (n-C18:1) [periplasm]
   Genes: DGOLGJ_05120

52. Oxalate:Formate antiporter (extracellular to periplasm)
   Oxalate [extracellular space] ⇌ Oxalate [periplasm]
   Genes: DGOLGJ_01570 or DGOLGJ_01628

53. Phenylethanol transport difusion
   Phenylethyl alcohol [extracellular space] ⇌ Phenylethyl alcohol [periplasm]

54. Pentasulfonate transport via diffusion  extracellular to periplasm
   Pentanesulfonate [extracellular space] ⇌ Pentanesulfonate [periplasm]
   Genes: DGOLGJ_03289

55. 1  Phenyldecanoic acid transport via diffusion  extracellular to periplasm
   10 Phenyldecanoic acid [extracellular space] → 10 Phenyldecanoic acid [periplasm]
   Genes: DGOLGJ_05120

56. 7 Phenylheptanoic acid transport via diffusion  extracellular to periplasm
   7 Phenylheptanoic acid [extracellular space] → 7 Phenylheptanoic acid [periplasm]
   Genes: DGOLGJ_05120

57. 6 Phenylhexanoic transport via diffusion  extracellular to periplasm
   6 Phenylhexanoic acid [extracellular space] → 6 Phenylhexanoic acid [periplasm]
   Genes: DGOLGJ_05120

58. Heme ton dependend transport system  extracellular to periplasm
   H+ [periplasm] + Protoheme [extracellular space] → H+ [cytosol] + Protoheme [periplasm]
   Genes: DGOLGJ_03599 and DGOLGJ_03600 and DGOLGJ_03601 and DGOLGJ_04309

59. 9 Phenylnonanoic acid transport via diffusion  extracellular to periplasm
   9 Phenylnonanoic acid [extracellular space] → 9 Phenylnonanoic acid [periplasm]
   Genes: DGOLGJ_05120

60. 8 Phenyloctanoic acid transport via diffusion  extracellular to periplasm
   8 Phenyloctanoic acid [extracellular space] → 8 Phenyloctanoic acid [periplasm]
   Genes: DGOLGJ_05120

61. 5 Phenylvaleric acid transport via diffusion  extracellular to periplasm
   5 phenylvaleric acid [extracellular space] → 5 phenylvaleric acid [periplasm]
   Genes: DGOLGJ_05120

62. Diphosphate transporter  periplasm
   Diphosphate [extracellular space] ⇌ Diphosphate [periplasm]
   Genes: DGOLGJ_05184

63. Propanol transport via diffusion (extracellular to periplasm)
   1-Propanol [extracellular space] ⇌ 1-Propanol [periplasm]
   Genes: DGOLGJ_01570 or DGOLGJ_01628

64. Pentanoate transport via diffusion (extracellular to periplasm)
   Pentanoate [extracellular space] ⇌ Pentanoate [periplasm]
   Genes: DGOLGJ_01570 or DGOLGJ_01628

65. 6E  Octadec 6 enoic acid transport via facilitated irreversible diffusion  extracellular to periplasm
   Petroselaidic acid [extracellular space] → Petroselaidic acid [periplasm]
   Genes: DGOLGJ_05120

66. P xylene  outer membrane porin transport
   P-methyltoluene [extracellular space] ⇌ P-methyltoluene [periplasm]

67. Salmochelin S4 Fe III transport via ton system extracellular
   H+ [periplasm] + Salmochelin-S4-Fe-III [extracellular space] → H+ [cytosol] + Salmochelin-S4-Fe-III [periplasm]
   Genes: DGOLGJ_04740 and DGOLGJ_04741

68. Siroheme ton dependend transport system  extracellular to periplasm
   H+ [periplasm] + Siroheme [extracellular space] → H+ [cytosol] + Siroheme [periplasm]
   Genes: DGOLGJ_03599 and DGOLGJ_03600 and DGOLGJ_03601 and DGOLGJ_04309

69. Trinitrotoluene transport via diffusion  extracellular to periplasm  irreversible
   2 4 6 Trinitrotoluene [extracellular space] → 2 4 6 Trinitrotoluene [periplasm]

70. Toluene  outer membrane porin transport
   Toluene [extracellular space] ⇌ Toluene [periplasm]
   Genes: DGOLGJ_01570 or DGOLGJ_01628

71. Tetradecanoate transport via facilitated irreversible diffusion (extracellular to periplasm)
   Tetradecanoate (n-C14:0) [extracellular space] → Tetradecanoate (n-C14:0) [periplasm]
   Genes: DGOLGJ_05120

72. Tetradecenoate transport via facilitated irreversible diffusion (extracellular to periplasm)
   Tetradecenoate (n-C14:1) [extracellular space] → Tetradecenoate (n-C14:1) [periplasm]
   Genes: DGOLGJ_05120

73. Tetracycline transport via TolC system
   H+ [periplasm] + Tetracycline [periplasm] → H+ [cytosol] + Tetracycline [extracellular space]
   Genes: (DGOLGJ_01059 and DGOLGJ_04018 and DGOLGJ_04167) or (DGOLGJ_02465 and DGOLGJ_02466 and DGOLGJ_02467) or (DGOLGJ_04018 and DGOLGJ_04167 and DGOLGJ_04168) or (DGOLGJ_04804 and DGOLGJ_04805 and DGOLGJ_04806)

74. Uridine transport via diffusion (extracellular to periplasm)
   Uridine [extracellular space] ⇌ Uridine [periplasm]
   Genes: DGOLGJ_04203 or DGOLGJ_05223

75. Vacenic acid  transport via  extracellular to periplasm
   Vaccenic acid [extracellular space] → Vaccenic acid [periplasm]
   Genes: DGOLGJ_05120

76. Vanillate transport via diffusion  extracellular to periplasm
   Vanillate [extracellular space] ⇌ Vanillate [periplasm]

77. Novobiocin transport via diffusion (extracellular to periplasm)
   Novobiocin [extracellular space] ⇌ Novobiocin [periplasm]
   Genes: none (spontaneous)

78. Novobiocin transport via TolC system
   H+ [periplasm] + Novobiocin [periplasm] → H+ [cytosol] + Novobiocin [extracellular space]
   Genes: (DGOLGJ_01059 and DGOLGJ_04018 and DGOLGJ_04167) or (DGOLGJ_04018 and DGOLGJ_04167 and DGOLGJ_04168)

Genes: DGOLGJ_02077, DGOLGJ_01570, DGOLGJ_01628, DGOLGJ_03363, DGOLGJ_05120, DGOLGJ_04203, DGOLGJ_05223, DGOLGJ_01059, DGOLGJ_04018, DGOLGJ_04167, DGOLGJ_02465, DGOLGJ_02466, DGOLGJ_02467, DGOLGJ_04168, DGOLGJ_04804, DGOLGJ_04805, DGOLGJ_04806, DGOLGJ_00551, DGOLGJ_03599, DGOLGJ_03600, DGOLGJ_03601, DGOLGJ_04726, DGOLGJ_03289, DGOLGJ_04740, DGOLGJ_04741, DGOLGJ_04309, DGOLGJ_05184

Subsystem: Transport, Outer Membrane